Pathway: Vitamin B6 metabolism - Salmonella enterica subsp. enterica serovar Paratyphi A AKU12601
KEGG pathway sek00750
Organism: Salmonella enterica subsp. enterica serovar Paratyphi A AKU12601 (Prokaryotes > Bacteria > Enterobacteria > Salmonella)
Derived from the reference map by orthology, which does not show that the pathway is active here.
Class: Metabolism > Metabolism of cofactors and vitamins

Pyridoxal phosphate biosynthesis, erythrose-4P => pyridoxal-P (module M00124, complete in this genome)
Step 1: D-Erythrose 4-phosphate <=> 4-Phospho-D-erythronate. D-Erythrose 4-phosphate + NAD+ + H2O <=> 4-Phospho-D-erythronate + NADH + H+ (R01825, EC 1.2.1.72). Catalysed by D-erythrose 4-phosphate dehydrogenase: SSPA2740.
Step 2: 4-Phospho-D-erythronate <=> 2-Oxo-3-hydroxy-4-phosphobutanoate. 4-Phospho-D-erythronate + NAD+ <=> 2-Oxo-3-hydroxy-4-phosphobutanoate + NADH + H+ (R04210, EC 1.1.1.290). Catalysed by erythronate-4-phosphate dehydrogenase: SSPA0458.
Step 3: 2-Oxo-3-hydroxy-4-phosphobutanoate <=> O-Phospho-4-hydroxy-L-threonine. O-Phospho-4-hydroxy-L-threonine + 2-Oxoglutarate <=> 2-Oxo-3-hydroxy-4-phosphobutanoate + L-Glutamate (R05085, EC 2.6.1.52). Catalysed by phosphoserine aminotransferase: SSPA1693.
Step 4: O-Phospho-4-hydroxy-L-threonine => 2-Amino-3-oxo-4-phosphonooxybutyrate. O-Phospho-4-hydroxy-L-threonine + NAD+ <=> 2-Amino-3-oxo-4-phosphonooxybutyrate + NADH + H+ (R05681, EC 1.1.1.262). Catalysed by 4-hydroxythreonine-4-phosphate dehydrogenase: SSPA0088.
Step 5: 2-Amino-3-oxo-4-phosphonooxybutyrate => 3-Amino-2-oxopropyl phosphate. 2-Amino-3-oxo-4-phosphonooxybutyrate <=> 3-Amino-2-oxopropyl phosphate + CO2 (R07406, EC 1.1.1.262). Catalysed by 4-hydroxythreonine-4-phosphate dehydrogenase: SSPA0088.
Step 6: 3-Amino-2-oxopropyl phosphate => Pyridoxine phosphate. 3-Amino-2-oxopropyl phosphate + 1-Deoxy-D-xylulose 5-phosphate <=> Pyridoxine phosphate + Orthophosphate + 2 H2O (R05838, EC 2.6.99.2). Catalysed by pyridoxine 5-phosphate synthase: SSPA0272.
Step 7: Pyridoxine phosphate => Pyridoxal phosphate. Pyridoxine phosphate + Oxygen <=> Hydrogen peroxide + Pyridoxal phosphate (R00278, EC 1.4.3.5). Catalysed by pyridoxamine 5'-phosphate oxidase: SSPA1305.

Further reactions
* O-Phospho-4-hydroxy-L-threonine => 4-Hydroxy-L-threonine. O-Phospho-4-hydroxy-L-threonine + H2O <=> 4-Hydroxy-L-threonine + Orthophosphate (R05086, EC 4.2.3.1). Catalysed by threonine synthase: SSPA0004.
* Pyridoxal => Pyridoxal phosphate. ATP + Pyridoxal <=> ADP + Pyridoxal phosphate (R00174, EC 2.7.1.35). Catalysed by pyridoxine kinase: SSPA0404, SSPA1303.
* Pyridoxine <=> Pyridoxal. Pyridoxine + Oxygen <=> Pyridoxal + Hydrogen peroxide (R01711, EC 1.4.3.5). Catalysed by pyridoxamine 5'-phosphate oxidase: SSPA1305.
* Pyridoxine => Pyridoxine phosphate. ATP + Pyridoxine <=> ADP + Pyridoxine phosphate (R01909, EC 2.7.1.35). Catalysed by pyridoxine kinase: SSPA0404, SSPA1303.
* Pyridoxamine phosphate => Pyridoxal phosphate. Pyridoxamine phosphate + H2O + Oxygen <=> Pyridoxal phosphate + Ammonia + Hydrogen peroxide (R00277, EC 1.4.3.5). Catalysed by pyridoxamine 5'-phosphate oxidase: SSPA1305.
* Pyridoxamine <=> Pyridoxal. Pyridoxamine + H2O + Oxygen <=> Pyridoxal + Ammonia + Hydrogen peroxide (R01710, EC 1.4.3.5). Catalysed by pyridoxamine 5'-phosphate oxidase: SSPA1305.
* Pyridoxamine => Pyridoxamine phosphate. ATP + Pyridoxamine <=> ADP + Pyridoxamine phosphate (R02493, EC 2.7.1.35). Catalysed by pyridoxine kinase: SSPA0404, SSPA1303.

Compounds on the reference map, across all species
Pyridoxal phosphate; L-Glutamine; D-Ribose 5-phosphate; D-Glyceraldehyde 3-phosphate; Succinate semialdehyde; Pyridoxal; Glycolaldehyde; D-Erythrose 4-phosphate; Pyridoxine; Pyridoxamine; Pyridoxine phosphate; Pyridoxamine phosphate; 4-Pyridoxate; 4-Pyridoxolactone; 2-(Acetamidomethylene)succinate; 3-Hydroxy-2-methylpyridine-5-carboxylate; 4-Phospho-D-erythronate; 2-(Hydroxymethyl)-4-oxobutanoate; 3-Hydroxy-2-methylpyridine-4,5-dicarboxylate; 2-(Hydroxymethyl)-3-(acetamidomethylene)succinate; 3-Hydroxy-4-hydroxymethyl-2-methylpyridine-5-carboxylate; 2-Methyl-3-hydroxy-5-formylpyridine-4-carboxylate; Isopyridoxal; 5-Pyridoxolactone; 2-Oxo-3-hydroxy-4-phosphobutanoate; O-Phospho-4-hydroxy-L-threonine; 4-Hydroxy-L-threonine; 2-Amino-3-oxo-4-phosphonooxybutyrate; 3-Amino-2-oxopropyl phosphate

Modules complete in this genome
* Pyridoxal phosphate biosynthesis, erythrose-4P => pyridoxal-P (M00124)

Related pathways
* Glycolysis / Gluconeogenesis; Pentose phosphate pathway; Glyoxylate and dicarboxylate metabolism; Butanoate metabolism; Thiamine metabolism
